Glycoprotein Metabolism in Saccharomyces cerevisiae S288C
Subsystem of cerevisiaeMod3 (notblank/Sacaromises-B-and-C), a genome-scale metabolic model of Saccharomyces cerevisiae S288C. It holds 7 reactions and 16 genes.
The model file names no subsystems; reactions are grouped by the subsystem or pathway that their identifiers have in BiGG, VMH, KEGG or MetaCyc, so a group may be only a fragment of its pathway.

1. Dolichol kinase, EC 2.7.1.108
   CTP + Dolichol => CDP + Dolichol phosphate + H+  (cytosol)
   Genes: SEC59

2. Dolichyl phosphate D mannosyltransferase
   Dolichol phosphate [cytosol] + GDP-D-mannose [cytosol] => Dolichyl phosphate D mannose [endoplasmic reticulum] + GDP [cytosol]
   Genes: DPM1

3. Dolichyl phosphate mannose  protein mannosyltransferase  endoplasmic reticular
   Dolichyl phosphate D mannose => Dolichol phosphate + H+ + Mannan  (endoplasmic reticulum)
   Genes: (PMT1 and PMT2) or PMT3 or PMT4 or PMT5 or PMT6

4. Glycolipid 1 3 alpha D mannosyltransferase  Golgi apparatus, EC 2.4.1.132
   GDP-D-mannose + Beta D Mannosyldiacetylchitobiosyldiphosphodolichol => GDP + H+ + Alpha D mannosyl beta D mannosyl diacylchitobiosyldiphosphodolichol  (golgi apparatus)

5. Glycolipid 1 6 alpha D mannosyltransferase  Golgi apparatus
   GDP-D-mannose + Alpha D mannosyl beta D mannosyl diacylchitobiosyldiphosphodolichol => GDP + H+ + alpha D mannosyl 2 beta D mannosyl diacetylchitobiosyldiphosphodolichol  (golgi apparatus)

6. Glycolipid 1 2 alpha D mannosyltransferase  Golgi apparatus, EC 2.4.1.131
   GDP-D-mannose + alpha D mannosyl 2 beta D mannosyl diacetylchitobiosyldiphosphodolichol => GDP + H+ + alpha D mannosyl 3 beta D mannosyl diacetylchitodiphosphodolichol  (golgi apparatus)
   Genes: KRE2 or KTR1 or KTR2 or KTR3 or KTR4 or KTR5 or KTR6 or YUR1

7. Glycolipid 1 2 alpha D mannosyltransferase  Golgi apparatus, EC 2.4.1.131
   GDP-D-mannose + alpha D mannosyl 3 beta D mannosyl diacetylchitodiphosphodolichol => GDP + H+ + alpha D Mannosyl 4 beta D mannosyl diacetylchitobiosyldiphosphodolichol  (golgi apparatus)
   Genes: KRE2 or KTR1 or KTR2 or KTR3 or KTR4 or KTR5 or KTR6 or YUR1